AGORA2 Enterococcus faecium H17575: Aminosugar metabolism
Organism: Enterococcus faecium H17575
11 reactions and 10 genes.

reaction | equation | compartment | EC | gene rule | PMID
ACGAMK: N-Acetylglucosamine Kinase | N-acetyl-D-glucosamine + ATP -> N-acetyl-D-glucosamine 6-phosphate(2-) + ADP + H+ | cytosol | 2.7.1.59 | - | -
AGDC: N-Acetylglucosamine-6-Phosphate Deacetylase | N-acetyl-D-glucosamine 6-phosphate(2-) + H2O -> Acetate + D-Glucosamine 6-phosphate | cytosol | 3.5.1.25 | SIA_RS10125 | -
G6PDA: Glucosamine-6-Phosphate Deaminase | D-Glucosamine 6-phosphate + H2O -> D-Fructose 6-phosphate + Ammonium | cytosol | 3.5.99.6 | SIA_RS05760 | -
GF6PTA: Glutamine-Fructose-6-Phosphate Transaminase | D-Fructose 6-phosphate + L-glutamine -> D-Glucosamine 6-phosphate + L-glutamate | cytosol | 2.6.1.16 | 1157446.3.1064.peg | -
AMANAPEr: N-acetylmannosamine 6-phosphate epimerase | N-acetyl-D-mannosamine 6-phosphate(2-) <-> N-acetyl-D-glucosamine 6-phosphate(2-) | cytosol | 5.1.3.9 | SIA_RS08790 | -
AMANK: N-Acetyl-D-Mannosamine Kinase | N-acetyl-D-mannosamine + ATP -> N-acetyl-D-mannosamine 6-phosphate(2-) + ADP + H+ | cytosol | 2.7.1.60 | SIA_RS13030 | -
UAGDP: UDP-N-Acetylglucosamine Diphosphorylase | N-Acetyl-D-glucosamine 1-phosphate + H+ + UTP -> Diphosphate + UDP-N-acetyl-alpha-D-glucosamine(2-) | cytosol | 2.7.7.23 | 1157446.3.892_5_4.peg | -
UAG2E: UDP-N-acetylglucosamine 2-epimerase | UDP-N-acetyl-alpha-D-glucosamine(2-) <-> UDP-N-acetyl-D-mannosamine | cytosol | 5.1.3.14 | - | -
UACMAMAT: beta-1,4-N-acetylmannosaminyltransferase | UDP-N-acetyl-D-mannosamine + Undecaprenyl diphospho N-acetyl-glucosamine <-> N-Acetyl-beta-D-mannosaminyl-1,4-N-acetyl-D- glucosaminyldiphosphoundecaprenol + H+ + UDP | cytosol | 2.4.1.187 | - | -
UAG4E: UDP-N-Acetylglucosamine 4-Epimerase | UDP-N-acetyl-alpha-D-glucosamine(2-) <-> UDP-N-acetyl-D-galactosamine(2-) | cytosol | 5.1.3.7 | SIA_RS07665 or SIA_RS11690 | -
UAGCVT_r: UDP-N-acetylglucosamine 1-carboxyvinyltransferase (EC 2.5.1.7) | Phosphoenolpyruvate + UDP-N-acetyl-alpha-D-glucosamine(2-) <-> phosphate + UDP-N-acetyl-3-O-(1-carboxyvinyl)-D-glucosamine | cytosol | 2.5.1.7 | SIA_RS11040 or SIA_RS13050 | -

Genes: SIA_RS10125, SIA_RS08790, SIA_RS13030, SIA_RS05760, 1157446.3.1064.peg, SIA_RS07665, SIA_RS11690, SIA_RS11040, SIA_RS13050, 1157446.3.892_5_4.peg